Cardiolipin Biosynthesis CL(15:0/16:0/18:0/22:0) (SMP0097803, PW098826)

Organism: Drosophila melanogaster
Category: Metabolite Pathway / Metabolic

Reactions:
1. NADH + Dihydroxyacetone phosphate + Hydrogen Ion => NAD + Glycerol 3-phosphate; catalysed by Glycerol-3-phosphate dehydrogenase [NAD(+)], cytoplasmic (Gpdh)
2. Pentadecanoyl-CoA + Glycerol 3-phosphate => Coenzyme A + LPA(15:0/0:0); catalysed by BcDNA.GH07066 (mino)
3. Palmityl-CoA + LPA(15:0/0:0) => Coenzyme A + PA(15:0/16:0); catalysed by 1-acyl-sn-glycerol-3-phosphate acyltransferase (Agpat1)
4. Transport: PA(15:0/16:0) [Mitochondrial Outer Membrane] => PA(15:0/16:0) [Mitochondrial Inner Membrane]
5. Cytidine triphosphate + PA(15:0/16:0) => CDP-DG(15:0/16:0) + Pyrophosphate; catalysed by Phosphatidate cytidylyltransferase (CdsA-RA); EC 2.7.7.41
6. CDP-DG(15:0/16:0) + Glycerol 3-phosphate => Cytidine monophosphate + PGP(15:0/16:0); catalysed by CDP-diacylglycerol--glycerol-3-phosphate 3-phosphatidyltransferase (PL D); EC 2.7.8.5
7. PGP(15:0/16:0) + Water => PG(15:0/16:0) + Phosphate; catalysed by Phosphatidylglycerophosphatase and protein-tyrosine phosphatase 1 (PTPMT1)
8. PG(15:0/16:0) + CDP-DG(18:0/22:0) => Cytidine monophosphate + CL(15:0/16:0/18:0/22:0); catalysed by Probable cardiolipin synthase (CMP-forming) (CLS)

Linked pathways:
Glycolysis via Dihydroxyacetone phosphate

Proteins:
Phosphatidate cytidylyltransferase (CdsA-RA, B6IDT4); BcDNA.GH07066 (mino, Q9Y137); 1-acyl-sn-glycerol-3-phosphate acyltransferase (Agpat1, Q9VYJ4); Glycerol-3-phosphate dehydrogenase [NAD(+)], cytoplasmic (Gpdh, Q9VML0); CDP-diacylglycerol--glycerol-3-phosphate 3-phosphatidyltransferase (PL D, Q9VE36); Phosphatidylglycerophosphatase and protein-tyrosine phosphatase 1 (PTPMT1, Q9VCI6); Probable cardiolipin synthase (CMP-forming) (CLS, Q9VBN4)

Metabolites:
CDP-DG(15:0/16:0); CDP-DG(18:0/22:0); CL(15:0/16:0/18:0/22:0); Coenzyme A; Cytidine monophosphate; Cytidine triphosphate; Dihydroxyacetone phosphate; Glycerol 3-phosphate; Hydrogen Ion; LPA(15:0/0:0); NAD; NADH; PA(15:0/16:0); PG(15:0/16:0); PGP(15:0/16:0); Palmityl-CoA; Pentadecanoyl-CoA; Phosphate; Pyrophosphate; Water

Description:
Cardiolipin (CL) is an important component of the inner mitochondrial membrane where it constitutes about 20% of the total lipid composition. It is essential for the optimal function of numerous enzymes that are involved in mitochondrial energy metabolism (Wikipedia). Cardiolipin biosynthesis occurs mainly in the mitochondria, but there also exists an alternative synthesis route for CDP-diacylglycerol that takes place in the endoplasmic reticulum. This second route may supplement this pathway. All membrane-localized enzymes are coloured dark green in the image. First, dihydroxyacetone phosphate (or glycerone phosphate) from glycolysis is used by the cytosolic enzyme glycerol-3-phosphate dehydrogenase [NAD(+)] to synthesize sn-glycerol 3-phosphate. Second, the mitochondrial outer membrane enzyme glycerol-3-phosphate acyltransferase esterifies an acyl-group to the sn-1 position of sn-glycerol 3-phosphate to form 1-acyl-sn-glycerol 3-phosphate (lysophosphatidic acid or LPA). Third, the enzyme 1-acyl-sn-glycerol-3-phosphate acyltransferase converts LPA into phosphatidic acid (PA or 1,2-diacyl-sn-glycerol 3-phosphate) by esterifying an acyl-group to the sn-2 position of the glycerol backbone. PA is then transferred to the inner mitochondrial membrane to continue cardiolipin synthesis. Fourth, magnesium-dependent phosphatidate cytidylyltransferase catalyzes the conversion of PA into CDP-diacylglycerol. Fifth, CDP-diacylglycerol--glycerol-3-phosphate 3-phosphatidyltransferase synthesizes phosphatidylglycerophosphate (PGP). Sixth, phosphatidylglycerophosphatase and protein-tyrosine phosphatase dephosphorylates PGP to form phosphatidylglycerol (PG). Last, cardiolipin synthase catalyzes the synthesis of cardiolipin by transferring a phosphatidyl group from a second CDP-diacylglycerol to PG. It requires a divalent metal cation cofactor.

References:
PMID 21676256, PMID 22409430, PMID 21985965, PMID 10731132, PMID 12537568, PMID 12537572